4-coumarate degradation (aerobic) in Blautia producta
Subsystem of YL58 (AGStecher/OMM12-Resource), a genome-scale metabolic model of Blautia producta. It holds 8 reactions and 2 genes.

- ATP + CoA + 4-Coumarate => PPi + H+ + AMP + 4-Coumaroyl-CoA in the cytosol. 4-Coumarate:CoA ligase (AMP-forming) (EC 6.2.1.12), encoded by QQQ94150_1.
- ATP + CoA + Caffeate => PPi + H+ + AMP + Caffeoyl-CoA in the cytosol. Caffeate:CoA ligase (AMP-forming) (EC 6.2.1.12), encoded by QQQ94150_1.
- ATP + CoA + Ferulate => PPi + H+ + AMP + Feruloyl-CoA in the cytosol. Ferulate:CoA ligase (AMP-forming) (EC 6.2.1.34), encoded by QQQ94150_1.
- ATP + CoA + Sinapate => PPi + H+ + AMP + Sinapoyl-CoA in the cytosol. Sinapate:CoA ligase (AMP-forming) (EC 6.2.1.12), encoded by QQQ94150_1.
- ATP + CoA + (E)-Cinnamate => PPi + H+ + AMP + Cinnamoyl-CoA in the cytosol. trans-Cinnamate:CoA ligase (AMP-forming) (EC 6.2.1.12), encoded by QQQ94150_1.
- H2O + NAD + Vanillin => 2 H+ + NADH + Vanillate in the cytosol. vanillin:NAD oxidoreductase (EC 1.2.1.67), encoded by QQQ94016_1.
- ATP + CoA + 5-Hydroxyferulate => PPi + AMP + 5-Hydroxyferuloyl-CoA in the cytosol. 4-coumarate:CoA ligase (AMP-forming) (EC 6.2.1.12), encoded by QQQ94150_1.
- H2O + NAD + Protocatechualdehyde <=> H+ + NADH + Protocatechuate in the cytosol. Vanillin: NAD oxidoreductase (34dhbald) (EC 1.2.1.67), encoded by QQQ94016_1.